Glycolysis/gluconeogenesis in Salmonella enterica subsp enterica serovar Newport str CVM 19447
Subsystem of AGORA2 Salmonella enterica subsp enterica serovar Newport str CVM 19447, a genome-scale metabolic model of Salmonella enterica subsp enterica serovar Newport str CVM 19447, version 2.01. It holds 37 reactions and 62 genes.

1. 6-phospho-beta-glucosidase, EC 3.2.1.86
   H2O + Salicin 6-phosphate -> 2-(Hydroxymethyl)phenol + D-Glucose 6-phosphate  (cytosol)
   Genes: WP_001270471.1 or WP_000078780.1 or WP_001230141.1 or SEEN447_RS32060
   MetaNetX MNXR68225

2. alpha-D-Glucose 6-phosphate ketol-isomerase, EC 5.3.1.9
   D-Glucose 6-phosphate <-> beta-D-glucose 6-phosphate  (cytosol)
   Genes: WP_000790025.1 or SEEN447_RS39500
   MetaNetX MNXR69084

3. beta-D-Glucose 6-phosphate ketol-isomerase, EC 5.3.1.9
   beta-D-glucose 6-phosphate <-> D-Fructose 6-phosphate  (cytosol)
   Genes: WP_000790025.1 or SEEN447_RS39500
   MetaNetX MNXR82946

4. Phosphofructokinase, EC 2.7.1.11
   ATP + D-Fructose 6-phosphate -> ADP + D-Fructose 1,6-bisphosphate + H+  (cytosol)
   Genes: 796737.3.1481_23.peg or 796737.3.76_22.peg
   MetaNetX MNXR102507

5. Fructose-Bisphosphate Aldolase, EC 4.1.2.13
   D-Fructose 1,6-bisphosphate <-> Dihydroxyacetone phosphate + Glyceraldehyde 3-phosphate  (cytosol)
   Genes: 796737.3.1808_5.peg or 796737.3.1998_5.peg or 796737.3.2347_4.peg
   Rhea 14732; KEGG R01068; MetaNetX MNXR99459

6. Triose-Phosphate Isomerase, EC 5.3.1.1
   Dihydroxyacetone phosphate <-> Glyceraldehyde 3-phosphate  (cytosol)
   Genes: 796737.3.94_45.peg
   KEGG R01015; MetaNetX MNXR104918

7. Glyceraldehyde-3-Phosphate Dehydrogenase, EC 1.2.1.12, 1.2.1.59
   Glyceraldehyde 3-phosphate + NAD+ + phosphate <-> 3-Phospho-D-glyceroyl phosphate + H+ + NADH  (cytosol)
   Rhea 10303; KEGG R01061; MetaNetX MNXR100040

8. Acylphosphatase, EC 3.6.1.7
   3-Phospho-D-glyceroyl phosphate + H2O -> 3-Phospho-D-glycerate + H+ + phosphate  (cytosol)
   Genes: SEEN447_RS36290
   KEGG R01515; MetaNetX MNXR95410

9. Phosphoglycerate Kinase, EC 2.7.2.3
   3-Phospho-D-glycerate + ATP <-> 3-Phospho-D-glyceroyl phosphate + ADP  (cytosol)
   Genes: 796737.3.1807_30.peg
   Rhea 14804; KEGG R01512; MetaNetX MNXR102538

10. Diphosphoglyceromutase, EC 5.4.2.4
   3-Phospho-D-glyceroyl phosphate <-> 2,3-bisphosphonato-D-glycerate(5-) + H+  (cytosol)
   Genes: SEEN447_RS34645 or WP_000790545.1 or SEEN447_RS34750
   MetaNetX MNXR97765

11. D-Glyceraldehyde-3-phosphate:NADP+ oxidoreductase(phosphorylating), EC 1.2.1.13, 1.2.1.59
   Glyceraldehyde 3-phosphate + NADP+ + phosphate <-> 3-Phospho-D-glyceroyl phosphate + H+ + NADPH  (cytosol)
   Genes: 796737.3.391_12.peg
   MetaNetX MNXR50925

12. Phosphoglycerate Mutase, EC 5.4.2.1, 5.4.2.11, 5.4.2.12
   D-Glycerate 2-phosphate <-> 3-Phospho-D-glycerate  (cytosol)
   Genes: 796737.3.3480_33.peg or 796737.3.456_33.peg
   Rhea 15904; KEGG R01518; MetaNetX MNXR102547

13. Fructose-Bisphosphatase, EC 3.1.3.11
   D-Fructose 1,6-bisphosphate + H2O -> D-Fructose 6-phosphate + phosphate  (cytosol)
   Genes: 796737.3.1798_10.peg or 796737.3.3212_8.peg or 796737.3.98_10.peg
   MetaNetX MNXR99465

14. Glucose-6-Phosphate Isomerase, EC 5.3.1.9
   D-Glucose 6-phosphate <-> D-Fructose 6-phosphate  (cytosol)
   Genes: 796737.3.3422_27.peg
   MetaNetX MNXR102535

15. Phosphoglucomutase, EC 5.4.2.2, 5.4.2.5, 5.4.2.8
   D-Glucose 1-phosphate <-> D-Glucose 6-phosphate  (cytosol)
   Genes: SEEN447_RS40475
   KEGG R08639; MetaNetX MNXR102548

16. Salicin 6 phosphate glucohydrolase, EC 3.2.1.86
   H2O + Salicin 6-phosphate -> 2-(Hydroxymethyl)phenol + beta-D-glucose 6-phosphate  (cytosol)
   Genes: (WP_001270471.1 or WP_000078780.1 or WP_001230141.1 or SEEN447_RS32060) or (SEEN447_RS32060 or WP_001230141.1 or WP_000078780.1 or WP_001270471.1)
   MetaNetX MNXR54928

17. Arbutin 6-phosphate glucohydrolase, EC 3.2.1.86
   Arbutin 6-phosphate + H2O -> D-Glucose 6-phosphate + Hydroquinone  (cytosol)
   Genes: WP_001230141.1 or SEEN447_RS32060 or WP_001270471.1 or WP_000078780.1
   MetaNetX MNXR80352

18. Arbutin 6-phosphate glucohydrolase, EC 3.2.1.86
   Arbutin 6-phosphate + H2O -> beta-D-glucose 6-phosphate + Hydroquinone  (cytosol)
   Genes: (WP_001270471.1 or WP_000078780.1 or WP_001230141.1 or SEEN447_RS32060) or (SEEN447_RS32060 or WP_001230141.1 or WP_000078780.1 or WP_001270471.1)
   MetaNetX MNXR79708

19. alcohol dehydrogenase (ethanol), EC 1.1.1.1, 1.1.1.71
   Ethanol + NAD+ <-> Acetaldehyde + H+ + NADH  (cytosol)
   Genes: (WP_000645183.1 or WP_000864926.1 or SEEN447_RS29795 or SEEN447_RS25135 or WP_000152553.1 or SEEN447_RS28905) or (WP_000645183.1 or SEEN447_RS28905 or WP_000152553.1 or SEEN447_RS29795 or SEEN447_RS25135 or WP_000864926.1)
   Rhea 25293; KEGG R00754; MetaNetX MNXR95725

20. Aldehyde Dehydrogenase (Acetaldehyde, NAD), EC 1.2.1.3, 1.2.1.5
   Acetaldehyde + H2O + NAD+ -> Acetate + 2 H+ + NADH  (cytosol)
   Genes: WP_000183994.1 or WP_000153505.1 or SEEN447_RS31635 or WP_001097680.1
   Rhea 25297; KEGG R00710; MetaNetX MNXR95749

21. Acetyl Coenzyme A Synthetase, EC 6.2.1.1
   Acetate + ATP + CoA -> Acetyl-CoA + AMP + Diphosphate  (cytosol)
   Genes: WP_000083877.1 or SEEN447_RS39245
   Rhea 23179; KEGG R00235; MetaNetX MNXR95413

22. Thiamin diphosphate carboxylase
   Acetaldehyde + Thiamine diphosphate <-> Hydroxy ethyl Thiamin diphosphate  (cytosol)
   Genes: SEEN447_RS26580 or SEEN447_RS26580
   MetaNetX MNXR73687

23. aldehyde dehydrogenase D glyceraldehyde NAD
   D-Glyceraldehyde + H2O + NAD+ -> D-glycerate + 2 H+ + NADH  (cytosol)
   Genes: WP_000183994.1 or WP_000153505.1 or SEEN447_RS31635 or WP_001097680.1

24. 6-phospho-beta-glucosidase, EC 3.2.1.86
   6-Phospho-beta-D-glucosyl-(1,4)-D-glucose + H2O -> D-Glucose 6-phosphate + D-glucose  (cytosol)
   Genes: (WP_000078780.1 or WP_001270471.1 or WP_001230141.1 or SEEN447_RS32060) or (SEEN447_RS32060 or WP_001230141.1 or WP_001270471.1 or WP_000078780.1)
   MetaNetX MNXR93692

25. aldose 1-epimerase (glucose), reversible, EC 5.1.3.3
   beta D-glucose <-> D-glucose  (cytosol)
   Genes: (WP_000555579.1 or SEEN447_RS39770) or SEEN447_RS39785
   MetaNetX MNXR93728

26. Hexokinase (D-Glucose:ATP), EC 2.7.1.1, 2.7.1.2
   ATP + D-glucose -> ADP + D-Glucose 6-phosphate + H+  (cytosol)
   Genes: WP_000170380.1 or SEEN447_RS26590
   Rhea 17828; KEGG R00299; MetaNetX MNXR100612

27. Enolase, EC 4.2.1.11
   D-Glycerate 2-phosphate <-> H2O + Phosphoenolpyruvate  (cytosol)
   Genes: 796737.3.3780_3.peg
   Rhea 10167; KEGG R00658; MetaNetX MNXR97932

28. Pyruvate Kinase, EC 2.7.1.40
   ADP + H+ + Phosphoenolpyruvate -> ATP + Pyruvate  (cytosol)
   Genes: 796737.3.1531_36.peg or 796737.3.2239_36.peg
   Rhea 18160; KEGG R00200; MetaNetX MNXR103371

29. L-Lactate Dehydrogenase, EC 1.1.1.27
   L-lactate + NAD+ <-> H+ + NADH + Pyruvate  (cytosol)
   Genes: SEEN447_RS40100 or SEEN447_RS40100
   Rhea 23447; KEGG R00703; MetaNetX MNXR101040

30. phosphoenolpyruvate synthase, EC 2.7.9.2
   ATP + H2O + Pyruvate -> AMP + 2 H+ + Phosphoenolpyruvate + phosphate  (cytosol)
   Genes: SEEN447_RS30495 or WP_000069333.1
   MetaNetX MNXR4414

31. fructose-1-phosphate kinase, EC 2.7.1.56
   ATP + D-Fructose 1-phosphate -> ADP + D-Fructose 1,6-bisphosphate + H+  (cytosol)
   Genes: (unknown gene and (WP_000091249.1 or SEEN447_RS34155)) or (SEEN447_RS39775 or WP_001049365.1)
   MetaNetX MNXR2301

32. Glucose-1-phosphatase, irreversible
   D-Glucose 1-phosphate + H2O -> D-glucose + phosphate  (cytosol)
   Genes: SEEN447_RS36450 or WP_000965695.1

33. glucose-1-phosphate adenylyltransferase, EC 2.7.7.27
   ATP + D-Glucose 1-phosphate + H+ -> ADP alpha-D-glucoside(2-) + Diphosphate  (cytosol)
   Genes: (SEEN447_RS43265 or WP_000253995.1) and unknown gene
   MetaNetX MNXR33815

34. ATPD-glucose 6-phosphotransferase, EC 2.7.1.1
   ATP + beta D-glucose -> ADP + beta-D-glucose 6-phosphate + H+  (cytosol)
   Genes: SEEN447_RS26590 or WP_000170380.1
   MetaNetX MNXR5673

35. pyruvate dehydrogenase (dihydrolipoamide dehydrogenase), EC 1.8.1.4
   dihydrolipoamide + NAD+ -> H+ + lipoamide + NADH  (cytosol)
   Genes: SEEN447_RS28450 or WP_000972975.1
   MetaNetX MNXR55548

36. 3-Phospho-D-erythronate hydro-lyase
   3-Phospho-D-erythronate <-> H2O + Phosphoenol-4-deoxy-3-tetrulosonate  (cytosol)
   Genes: SEEN447_RS27080 or WP_001255552.1

37. Phosphofructokinase, EC 2.7.1.11
   ATP + D-Tagatose 6-phosphate -> ADP + H+ + D-Tagatose 1,6-biphosphate  (cytosol)
   Genes: (unknown gene and (WP_000091249.1 or SEEN447_RS34155)) or SEEN447_RS23845 or (WP_001049365.1 or SEEN447_RS39775)
   MetaNetX MNXR4173